# Metabolic pathways - Azorhizobium caulinodans (part 4 of 9)
KEGG pathway azc01100
Organism: Azorhizobium caulinodans (Prokaryotes > Bacteria > Alphaproteobacteria > Azorhizobium)
Projected from a reference pathway through KEGG orthologs, so not all of it need apply to this organism.

Cobalamin biosynthesis, anaerobic, uroporphyrinogen III => sirohydrochlorin => cobyrinate a,c-diamide (module M00924, partly present):
10. Cobalt-dihydro-precorrin 6 <=> Cobalt-precorrin 7. Cobalt-dihydro-precorrin 6 + S-Adenosyl-L-methionine <=> Cobalt-precorrin 7 + S-Adenosyl-L-homocysteine + CO2 (R07774, EC 2.1.1.196). Catalysed by precorrin-6B C5,15-methyltransferase / cobalt-precorrin-6B C5,C15-methyltransferase: AZC_3942.
11. Cobalt-precorrin 7 <=> Cobalt-precorrin 8. Cobalt-precorrin 7 + S-Adenosyl-L-methionine <=> Cobalt-precorrin 8 + S-Adenosyl-L-homocysteine (R07775, EC 2.1.1.289). Catalysed by precorrin-6B C5,15-methyltransferase / cobalt-precorrin-6B C5,C15-methyltransferase: AZC_3942.
12. Cobalt-precorrin 8 <=> Cobyrinate (R05814, EC 5.4.99.60). Catalysed by precorrin-8X/cobalt-precorrin-8 methylmutase: AZC_3937.
13. Cobyrinate <=> Cob(II)yrinate a,c diamide. Cobyrinate + 2 L-Glutamine + 2 ATP + 2 H2O <=> Cob(II)yrinate a,c diamide + 2 L-Glutamate + 2 ADP + 2 Orthophosphate (R05815, EC 6.3.5.11). Catalysed by cobyrinic acid a,c-diamide synthase: cbiA (AZC_3946).

Pentose phosphate pathway (Pentose phosphate cycle) (module M00004, partly present):
1. beta-D-Glucose 6-phosphate <=> D-Glucono-1,5-lactone 6-phosphate. Reaction R02736 (AZC_3629), as in step 1 of module M00008. Alternatively: beta-D-Glucose 6-phosphate + NAD+ <=> D-Glucono-1,5-lactone 6-phosphate + NADH + H+ (R10907, EC 1.1.1.363). Catalysed by glucose-6-phosphate 1-dehydrogenase: AZC_3629.
2. D-Glucono-1,5-lactone 6-phosphate <=> 6-Phospho-D-gluconate. Reaction R02035 (AZC_3630, AZC_2620), as in step 2 of module M00008.
3. 6-Phospho-D-gluconate <=> D-Ribulose 5-phosphate. Reaction R01528 or R10221. No gene is listed for this step.
4. D-Ribulose 5-phosphate <=> D-Xylulose 5-phosphate. Reaction R01529 (AZC_1810), as in step 4 of module M00007.
5. From the product of step 3: D-Ribulose 5-phosphate <=> D-Ribose 5-phosphate. Reaction R01056 (AZC_2358), as in step 5 of module M00007.
6. D-Ribose 5-phosphate + D-Xylulose 5-phosphate <=> Sedoheptulose 7-phosphate + D-Glyceraldehyde 3-phosphate. Reaction R01641 (AZC_0504), as in step 3 of module M00007.
7. Sedoheptulose 7-phosphate + D-Glyceraldehyde 3-phosphate <=> D-Erythrose 4-phosphate + D-Fructose 6-phosphate. Reaction R08575 (AZC_3374), as in step 2 of module M00007.
8. D-Erythrose 4-phosphate + D-Xylulose 5-phosphate <=> D-Fructose 6-phosphate + D-Glyceraldehyde 3-phosphate. Reaction R01067 (AZC_0504), as in step 1 of module M00007.
9. D-Fructose 6-phosphate <=> alpha-D-Glucose 6-phosphate. alpha-D-Glucose 6-phosphate <=> D-Fructose 6-phosphate (R13199, EC 5.3.1.9). Catalysed by glucose-6-phosphate isomerase: AZC_3631.
10. alpha-D-Glucose 6-phosphate <=> beta-D-Glucose 6-phosphate (R02739, EC 5.3.1.9). Catalysed by glucose-6-phosphate isomerase: AZC_3631.

Cobalamin biosynthesis, aerobic, uroporphyrinogen III => precorrin 2 => cobyrinate a,c-diamide (module M00925, partly present):
1. Uroporphyrinogen III <=> Precorrin 2. Reaction R03194 (AZC_0234), as in step 1 of module M00924.
2. Precorrin 2 <=> Precorrin 3A. S-Adenosyl-L-methionine + Precorrin 2 <=> S-Adenosyl-L-homocysteine + Precorrin 3A + H+ (R03948, EC 2.1.1.130). Catalysed by precorrin-2/cobalt-factor-2 C20-methyltransferase: AZC_3938.
3. Precorrin 3A <=> Precorrin 3B. Precorrin 3A + Oxygen + NADH + H+ <=> Precorrin 3B + NAD+ + H2O (R05217, EC 1.14.13.83). Catalysed by precorrin-3B synthase: cobG (AZC_3936).
4. Precorrin 3B <=> Precorrin 4. S-Adenosyl-L-methionine + Precorrin 3B <=> S-Adenosyl-L-homocysteine + Precorrin 4 (R05180, EC 2.1.1.131). Catalysed by precorrin-3B C17-methyltransferase / cobalt-factor III methyltransferase: AZC_3939.
5. Precorrin 4 <=> Precorrin 5. S-Adenosyl-L-methionine + Precorrin 4 <=> S-Adenosyl-L-homocysteine + Precorrin 5 (R05181, EC 2.1.1.133). Catalysed by precorrin-4/cobalt-precorrin-4 C11-methyltransferase: AZC_3944.
6. Precorrin 5 <=> Precorrin 6X. Reaction R05219. No gene is listed for this step.
7. Precorrin 6X <=> Precorrin 6Y. Precorrin 6Y + NADP+ <=> Precorrin 6X + NADPH + H+ (R05150, EC 1.3.1.54). Catalysed by precorrin-6A/cobalt-precorrin-6A reductase: cobK.
8. Precorrin 6Y <=> Precorrin 8X. 2 S-Adenosyl-L-methionine + Precorrin 6Y <=> 2 S-Adenosyl-L-homocysteine + Precorrin 8X + CO2 (R05149, EC 2.1.1.132). Catalysed by precorrin-6B C5,15-methyltransferase / cobalt-precorrin-6B C5,C15-methyltransferase: AZC_3942.
9. Precorrin 8X <=> Hydrogenobyrinate (R05177, EC 5.4.99.61). Catalysed by precorrin-8X/cobalt-precorrin-8 methylmutase: AZC_3937.
10. Hydrogenobyrinate <=> Hydrogenobyrinate a,c diamide. Hydrogenobyrinate + 2 L-Glutamine + 2 ATP + 2 H2O <=> Hydrogenobyrinate a,c diamide + 2 Orthophosphate + 2 L-Glutamate + 2 ADP (R05224, EC 6.3.5.9). Catalysed by cobyrinic acid a,c-diamide synthase: cbiA.
11. Hydrogenobyrinate a,c diamide <=> Cob(II)yrinate a,c diamide. Hydrogenobyrinate a,c diamide + Cobalt ion + ATP + H2O <=> Cob(II)yrinate a,c diamide + Orthophosphate + ADP + H+ (R05227, EC 6.6.1.2). Catalysed by cobaltochelatase CobN: cobN (AZC_3935); cobaltochelatase CobS: cobS (AZC_3679); cobaltochelatase CobT: cobT (AZC_3680).

KDO2-lipid A biosynthesis, Raetz pathway, LpxL-LpxM type (module M00060, partly present):
1. UDP-N-acetyl-alpha-D-glucosamine <=> UDP-3-O-(3-hydroxytetradecanoyl)-N-acetylglucosamine. (3R)-3-Hydroxytetradecanoyl-[acyl-carrier protein] + UDP-N-acetyl-alpha-D-glucosamine <=> Acyl-carrier protein + UDP-3-O-(3-hydroxytetradecanoyl)-N-acetylglucosamine (R04567, EC 2.3.1.129). Catalysed by UDP-N-acetylglucosamine acyltransferase: AZC_1704.
2. UDP-3-O-(3-hydroxytetradecanoyl)-N-acetylglucosamine <=> UDP-3-O-(3-hydroxytetradecanoyl)-D-glucosamine. UDP-3-O-(3-hydroxytetradecanoyl)-N-acetylglucosamine + H2O <=> UDP-3-O-(3-hydroxytetradecanoyl)-D-glucosamine + Acetate (R04587, EC 3.5.1.108). Catalysed by UDP-3-O-[3-hydroxymyristoyl] N-acetylglucosamine deacetylase: AZC_4565.
3. UDP-3-O-(3-hydroxytetradecanoyl)-D-glucosamine <=> UDP-2,3-bis(3-hydroxytetradecanoyl)glucosamine. UDP-3-O-(3-hydroxytetradecanoyl)-D-glucosamine + (3R)-3-Hydroxytetradecanoyl-[acyl-carrier protein] <=> UDP-2,3-bis(3-hydroxytetradecanoyl)glucosamine + Acyl-carrier protein (R04550, EC 2.3.1.191). Catalysed by UDP-3-O-[3-hydroxymyristoyl] glucosamine N-acyltransferase: lpxD (AZC_1702).
4. UDP-2,3-bis(3-hydroxytetradecanoyl)glucosamine <=> Lipid X. UDP-2,3-bis(3-hydroxytetradecanoyl)glucosamine + H2O <=> UMP + Lipid X (R04549, EC 3.6.1.54). Catalysed by UDP-2,3-diacylglucosamine hydrolase: AZC_1705.
5. UDP-2,3-bis(3-hydroxytetradecanoyl)glucosamine + Lipid X <=> Lipid A disaccharide. UDP-2,3-bis(3-hydroxytetradecanoyl)glucosamine + Lipid X <=> UDP + Lipid A disaccharide (R04606, EC 2.4.1.182). Catalysed by lipid-A-disaccharide synthase: AZC_1706.
6. Lipid A disaccharide <=> 2,3,2'3'-Tetrakis(3-hydroxytetradecanoyl)-D-glucosaminyl-1,6-beta-D-glucosamine 1,4'-bisphosphate. ATP + Lipid A disaccharide <=> ADP + 2,3,2'3'-Tetrakis(3-hydroxytetradecanoyl)-D-glucosaminyl-1,6-beta-D-glucosamine 1,4'-bisphosphate (R04657, EC 2.7.1.130). Catalysed by tetraacyldisaccharide 4'-kinase: AZC_2383.
7. 2,3,2'3'-Tetrakis(3-hydroxytetradecanoyl)-D-glucosaminyl-1,6-beta-D-glucosamine 1,4'-bisphosphate <=> 3-Deoxy-D-manno-octulosonyl-lipid IV(A). 2,3,2'3'-Tetrakis(3-hydroxytetradecanoyl)-D-glucosaminyl-1,6-beta-D-glucosamine 1,4'-bisphosphate + CMP-3-deoxy-D-manno-octulosonate <=> 3-Deoxy-D-manno-octulosonyl-lipid IV(A) + CMP (R04658, EC 2.4.99.12). Catalysed by 3-deoxy-D-manno-octulosonic-acid transferase: AZC_2382.
8. 3-Deoxy-D-manno-octulosonyl-lipid IV(A) <=> KDO2-lipid IVA. 3-Deoxy-D-manno-octulosonyl-lipid IV(A) + CMP-3-deoxy-D-manno-octulosonate <=> KDO2-lipid IVA + CMP (R05074, EC 2.4.99.13). Catalysed by 3-deoxy-D-manno-octulosonic-acid transferase: AZC_2382.
9. KDO2-lipid IVA <=> Lauroyl-KDO2-lipid IV(A). Dodecanoyl-[acyl-carrier protein] + KDO2-lipid IVA <=> Lauroyl-KDO2-lipid IV(A) + Acyl-carrier protein (R05146, EC 2.3.1.241). Catalysed by Kdo2-lipid IVA lauroyltransferase/acyltransferase: AZC_0801, AZC_2409.
10. Lauroyl-KDO2-lipid IV(A) <=> KDO2-lipid A. Reaction R05075. No gene is listed for this step.

Heme biosynthesis, plants and bacteria, glutamate => heme (module M00121, partly present):
1. L-Glutamate <=> L-Glutamyl-tRNA(Glu). tRNA(Glu) + L-Glutamate + ATP <=> L-Glutamyl-tRNA(Glu) + Diphosphate + AMP (R05578, EC 6.1.1.17). Catalysed by glutamyl-tRNA synthetase: AZC_2199.
2. L-Glutamyl-tRNA(Glu) <=> (S)-4-Amino-5-oxopentanoate. Reaction R04109. No gene is listed for this step.
3. (S)-4-Amino-5-oxopentanoate <=> 5-Aminolevulinate. Reaction R02272. No gene is listed for this step.
4. 5-Aminolevulinate <=> Porphobilinogen. 2 5-Aminolevulinate <=> Porphobilinogen + 2 H2O (R00036, EC 4.2.1.24). Catalysed by porphobilinogen synthase: AZC_1543.
5. Porphobilinogen <=> Hydroxymethylbilane. 4 Porphobilinogen + H2O <=> Hydroxymethylbilane + 4 Ammonia (R00084, EC 2.5.1.61). Catalysed by hydroxymethylbilane synthase: AZC_0261.
6. Hydroxymethylbilane <=> Uroporphyrinogen III. Hydroxymethylbilane <=> Uroporphyrinogen III + H2O (R03165, EC 4.2.1.75). Catalysed by uroporphyrinogen-III synthase: AZC_0260.
7. Uroporphyrinogen III <=> Coproporphyrinogen III. Uroporphyrinogen III <=> Coproporphyrinogen III + 4 CO2 (R03197, EC 4.1.1.37). Catalysed by uroporphyrinogen decarboxylase: hemE (AZC_4717).
8. Coproporphyrinogen III <=> Protoporphyrinogen IX. Coproporphyrinogen III + Oxygen <=> Protoporphyrinogen IX + 2 CO2 + 2 H2O (R03220, EC 1.3.3.3). Catalysed by coproporphyrinogen III oxidase: AZC_3503. Alternatively: Coproporphyrinogen III + 2 S-Adenosyl-L-methionine <=> Protoporphyrinogen IX + 2 CO2 + 2 L-Methionine + 2 5'-Deoxyadenosine (R06895, EC 1.3.98.3). Catalysed by oxygen-independent coproporphyrinogen III oxidase: hemN (AZC_4652).
9. Protoporphyrinogen IX <=> Protoporphyrin. Protoporphyrinogen IX + 3 Acceptor <=> Protoporphyrin + 3 Reduced acceptor (R12605, EC 1.3.99.-). Catalysed by protoporphyrinogen IX oxidase: AZC_4716.
10. Protoporphyrin <=> Heme. Protoporphyrin + Fe2+ <=> Heme + 2 H+ (R00310, EC 4.98.1.1). Catalysed by protoporphyrin/coproporphyrin ferrochelatase: AZC_4272.

Cobalamin biosynthesis, cobyrinate a,c-diamide => cobalamin (module M00122, partly present):
1. Cob(II)yrinate a,c diamide <=> Adenosyl cobyrinate a,c diamide. 2 ATP + 2 Cob(II)yrinate a,c diamide + [Reduced NADPH---hemoprotein reductase] <=> 2 Triphosphate + 2 Adenosyl cobyrinate a,c diamide + [Oxidized NADPH---hemoprotein reductase] (R12184, EC 2.5.1.17). Catalysed by cob(I)alamin adenosyltransferase: AZC_0058; cob(I)alamin adenosyltransferase: AZC_2257.
2. Adenosyl cobyrinate a,c diamide <=> Adenosyl cobyrinate hexaamide. Adenosyl cobyrinate a,c diamide + 4 L-Glutamine + 4 ATP + 4 H2O <=> Adenosyl cobyrinate hexaamide + 4 L-Glutamate + 4 Orthophosphate + 4 ADP (R05225, EC 6.3.5.10). Catalysed by adenosylcobyric acid synthase: cobQ (AZC_2258).
3. Adenosyl cobyrinate hexaamide <=> Adenosyl cobinamide. ATP + Adenosyl cobyrinate hexaamide + (R)-1-Aminopropan-2-ol <=> ADP + Orthophosphate + Adenosyl cobinamide (R07302, EC 6.3.1.10). Catalysed by adenosylcobinamide-phosphate synthase: AZC_2259.
4. Adenosyl cobinamide <=> Adenosyl cobinamide phosphate. Adenosyl cobinamide + ATP <=> Adenosyl cobinamide phosphate + ADP (R05221, EC 2.7.1.156). Catalysed by adenosylcobinamide kinase / adenosylcobinamide-phosphate guanylyltransferase: AZC_2256. Alternatively: Adenosyl cobinamide + GTP <=> Adenosyl cobinamide phosphate + GDP (R06558, EC 2.7.1.156). Catalysed by adenosylcobinamide kinase / adenosylcobinamide-phosphate guanylyltransferase: AZC_2256.
- Alternative to steps 3-4: Adenosyl cobyrinate hexaamide <=> Adenosyl cobinamide phosphate. Adenosyl cobyrinate hexaamide + D-1-Aminopropan-2-ol O-phosphate + ATP <=> Adenosyl cobinamide phosphate + ADP + Orthophosphate (R06529, EC 6.3.1.10). Catalysed by adenosylcobinamide-phosphate synthase: AZC_2259.
5. Adenosyl cobinamide phosphate <=> Adenosine-GDP-cobinamide. Adenosyl cobinamide phosphate + GTP <=> Adenosine-GDP-cobinamide + Diphosphate (R05222, EC 2.7.7.62). Catalysed by adenosylcobinamide kinase / adenosylcobinamide-phosphate guanylyltransferase: AZC_2256.
6. New starting compound: Dimethylbenzimidazole <=> N1-(5-Phospho-alpha-D-ribosyl)-5,6-dimethylbenzimidazole. Nicotinate D-ribonucleotide + Dimethylbenzimidazole <=> Nicotinate + N1-(5-Phospho-alpha-D-ribosyl)-5,6-dimethylbenzimidazole + H+ (R04148, EC 2.4.2.21). Catalysed by nicotinate-nucleotide--dimethylbenzimidazole phosphoribosyltransferase: AZC_3909.
7. N1-(5-Phospho-alpha-D-ribosyl)-5,6-dimethylbenzimidazole <=> alpha-Ribazole. Reaction R04594. No gene is listed for this step.
8. Adenosine-GDP-cobinamide + alpha-Ribazole <=> Cobamide coenzyme. Cobamide coenzyme + GMP <=> Adenosine-GDP-cobinamide + alpha-Ribazole (R05223, EC 2.7.8.26). Catalysed by adenosylcobinamide-GDP ribazoletransferase: cobS (AZC_2896).

Riboflavin biosynthesis, plants and bacteria, GTP => riboflavin/FMN/FAD (module M00125, partly present):
1. GTP <=> 2,5-Diamino-6-(5-phospho-D-ribosylamino)pyrimidin-4(3H)-one. GTP + 4 H2O <=> Formate + 2,5-Diamino-6-(5-phospho-D-ribosylamino)pyrimidin-4(3H)-one + 2 Orthophosphate (R00425, EC 3.5.4.25). Catalysed by GTP cyclohydrolase II: AZC_4172; 3,4-dihydroxy 2-butanone 4-phosphate synthase / GTP cyclohydrolase II: AZC_3102.
2. 2,5-Diamino-6-(5-phospho-D-ribosylamino)pyrimidin-4(3H)-one <=> 5-Amino-6-(5'-phosphoribosylamino)uracil. 2,5-Diamino-6-(5-phospho-D-ribosylamino)pyrimidin-4(3H)-one + H2O <=> 5-Amino-6-(5'-phosphoribosylamino)uracil + Ammonia (R03459, EC 3.5.4.26). Catalysed by diaminohydroxyphosphoribosylaminopyrimidine deaminase / 5-amino-6-(5-phosphoribosylamino)uracil reductase: ribD (AZC_1263), AZC_4171.
3. 5-Amino-6-(5'-phosphoribosylamino)uracil <=> 5-Amino-6-(5'-phospho-D-ribitylamino)uracil. 5-Amino-6-(5'-phospho-D-ribitylamino)uracil + NADP+ <=> 5-Amino-6-(5'-phosphoribosylamino)uracil + NADPH + H+ (R03458, EC 1.1.1.193). Catalysed by diaminohydroxyphosphoribosylaminopyrimidine deaminase / 5-amino-6-(5-phosphoribosylamino)uracil reductase: ribD, AZC_4171.
4. 5-Amino-6-(5'-phospho-D-ribitylamino)uracil <=> 5-Amino-6-(1-D-ribitylamino)uracil. Reaction R07280. No gene is listed for this step.
5. New starting compound: D-Ribulose 5-phosphate <=> L-3,4-Dihydroxybutan-2-one 4-phosphate. D-Ribulose 5-phosphate <=> L-3,4-Dihydroxybutan-2-one 4-phosphate + Formate (R07281, EC 4.1.99.12). Catalysed by 3,4-dihydroxy 2-butanone 4-phosphate synthase / GTP cyclohydrolase II: AZC_3102.
6. 5-Amino-6-(1-D-ribitylamino)uracil + L-3,4-Dihydroxybutan-2-one 4-phosphate <=> 6,7-Dimethyl-8-(D-ribityl)lumazine. 5-Amino-6-(1-D-ribitylamino)uracil + L-3,4-Dihydroxybutan-2-one 4-phosphate <=> 6,7-Dimethyl-8-(D-ribityl)lumazine + 2 H2O + Orthophosphate (R04457, EC 2.5.1.78). Catalysed by 6,7-dimethyl-8-ribityllumazine synthase: AZC_1265.
7. 6,7-Dimethyl-8-(D-ribityl)lumazine <=> Riboflavin. 2 6,7-Dimethyl-8-(D-ribityl)lumazine <=> Riboflavin + 5-Amino-6-(1-D-ribitylamino)uracil (R00066, EC 2.5.1.9). Catalysed by riboflavin synthase: AZC_1264.
8. Riboflavin <=> FMN. ATP + Riboflavin <=> ADP + FMN (R00549, EC 2.7.1.26). Catalysed by riboflavin kinase / FMN adenylyltransferase: AZC_0098.
9. FMN <=> FAD. ATP + FMN <=> Diphosphate + FAD (R00161, EC 2.7.7.2). Catalysed by riboflavin kinase / FMN adenylyltransferase: AZC_0098.

Deoxyribonucleotide biosynthesis, ADP/GDP/CDP/UDP => dATP/dGTP/dCTP/dUTP (module M00053, partly present):
1. ADP <=> dADP. dADP + Thioredoxin disulfide + H2O <=> Thioredoxin + ADP (R02017, EC 1.17.4.1). Catalysed by ribonucleoside-diphosphate reductase alpha chain: AZC_1268.
2. dADP <=> dATP. ATP + dADP <=> ADP + dATP (R01137, EC 2.7.4.6). Catalysed by nucleoside-diphosphate kinase: AZC_4155.
3. New starting compound: GDP <=> dGDP. dGDP + Thioredoxin disulfide + H2O <=> GDP + Thioredoxin (R02019, EC 1.17.4.1). Catalysed by ribonucleoside-diphosphate reductase alpha chain: AZC_1268.
4. dGDP <=> dGTP. ATP + dGDP <=> ADP + dGTP (R01857, EC 2.7.4.6). Catalysed by nucleoside-diphosphate kinase: AZC_4155.
5. New starting compound: CDP <=> dCDP. dCDP + Thioredoxin disulfide + H2O <=> Thioredoxin + CDP (R02024, EC 1.17.4.1). Catalysed by ribonucleoside-diphosphate reductase alpha chain: AZC_1268.
6. dCDP <=> dCTP. ATP + dCDP <=> ADP + dCTP (R02326, EC 2.7.4.6). Catalysed by nucleoside-diphosphate kinase: AZC_4155.
7. New starting compound: UDP <=> dUDP. dUDP + Thioredoxin disulfide + H2O <=> Thioredoxin + UDP (R02018, EC 1.17.4.1). Catalysed by ribonucleoside-diphosphate reductase alpha chain: AZC_1268.
8. dUDP <=> dUTP. ATP + dUDP <=> ADP + dUTP (R02331, EC 2.7.4.6). Catalysed by nucleoside-diphosphate kinase: AZC_4155.

Methionine biosynthesis, aspartate => homoserine => methionine (module M00017, partly present):
1. L-Aspartate <=> 4-Phospho-L-aspartate. Reaction R00480 (AZC_4490), as in step 1 of module M00016.
2. 4-Phospho-L-aspartate <=> L-Aspartate 4-semialdehyde. Reaction R02291 (AZC_3731), as in step 2 of module M00016.
3. L-Aspartate 4-semialdehyde <=> L-Homoserine. Reaction R01773 (AZC_1848), as in step 3 of module M00018. Alternatively: Reaction R01775 (AZC_1848), as in step 3 of module M00018.
4. L-Homoserine <=> O-Succinyl-L-homoserine. Succinyl-CoA + L-Homoserine <=> CoA + O-Succinyl-L-homoserine (R01777, EC 2.3.1.46). Catalysed by homoserine O-acetyltransferase/O-succinyltransferase: AZC_0229, AZC_2330, AZC_3028.
5. O-Succinyl-L-homoserine <=> L-Cystathionine. Reaction R03260. No gene is listed for this step.
6. From the product of step 3: L-Homoserine <=> O-Phospho-L-homoserine. Reaction R01771 (thrB), as in step 4 of module M00018.
7. O-Phospho-L-homoserine <=> L-Cystathionine. Reaction R13363. No gene is listed for this step.
8. L-Cystathionine <=> L-Homocysteine. L-Cystathionine + H2O <=> L-Homocysteine + Ammonia + Pyruvate (R01286, EC 4.4.1.13). Catalysed by cysteine-S-conjugate beta-lyase: AZC_1584.
9. L-Homocysteine <=> L-Methionine. 5-Methyltetrahydrofolate + L-Homocysteine <=> Tetrahydrofolate + L-Methionine (R00946, EC 2.1.1.13). Catalysed by 5-methyltetrahydrofolate--homocysteine methyltransferase: AZC_4341.

C5 isoprenoid biosynthesis, non-mevalonate pathway (module M00096, partly present):
1. D-Glyceraldehyde 3-phosphate + Pyruvate <=> 1-Deoxy-D-xylulose 5-phosphate. Pyruvate + D-Glyceraldehyde 3-phosphate <=> 1-Deoxy-D-xylulose 5-phosphate + CO2 (R05636, EC 2.2.1.7). Catalysed by 1-deoxy-D-xylulose-5-phosphate synthase: AZC_3111.
2. 1-Deoxy-D-xylulose 5-phosphate <=> 2-C-Methyl-D-erythritol 4-phosphate. 2-C-Methyl-D-erythritol 4-phosphate + NADP+ <=> 1-Deoxy-D-xylulose 5-phosphate + NADPH + H+ (R05688, EC 1.1.1.267). Catalysed by 1-deoxy-D-xylulose-5-phosphate reductoisomerase: AZC_1699.
3. 2-C-Methyl-D-erythritol 4-phosphate <=> 4-(Cytidine 5'-diphospho)-2-C-methyl-D-erythritol. 2-C-Methyl-D-erythritol 4-phosphate + CTP <=> 4-(Cytidine 5'-diphospho)-2-C-methyl-D-erythritol + Diphosphate (R05633, EC 2.7.7.60). Catalysed by 2-C-methyl-D-erythritol 4-phosphate cytidylyltransferase / 2-C-methyl-D-erythritol 2,4-cyclodiphosphate synthase: AZC_3089.
4. 4-(Cytidine 5'-diphospho)-2-C-methyl-D-erythritol <=> 2-Phospho-4-(cytidine 5'-diphospho)-2-C-methyl-D-erythritol. 4-(Cytidine 5'-diphospho)-2-C-methyl-D-erythritol + ATP <=> 2-Phospho-4-(cytidine 5'-diphospho)-2-C-methyl-D-erythritol + ADP (R05634, EC 2.7.1.148). Catalysed by 4-diphosphocytidyl-2-C-methyl-D-erythritol kinase: AZC_0910.
5. 2-Phospho-4-(cytidine 5'-diphospho)-2-C-methyl-D-erythritol <=> 2-C-Methyl-D-erythritol 2,4-cyclodiphosphate. 2-Phospho-4-(cytidine 5'-diphospho)-2-C-methyl-D-erythritol <=> 2-C-Methyl-D-erythritol 2,4-cyclodiphosphate + CMP (R05637, EC 4.6.1.12). Catalysed by 2-C-methyl-D-erythritol 4-phosphate cytidylyltransferase / 2-C-methyl-D-erythritol 2,4-cyclodiphosphate synthase: AZC_3089.
6. 2-C-Methyl-D-erythritol 2,4-cyclodiphosphate <=> 1-Hydroxy-2-methyl-2-butenyl 4-diphosphate. 2-C-Methyl-D-erythritol 2,4-cyclodiphosphate + 2 Reduced ferredoxin <=> 1-Hydroxy-2-methyl-2-butenyl 4-diphosphate + H2O + 2 Oxidized ferredoxin (R08689, EC 1.17.7.1). Catalysed by (E)-4-hydroxy-3-methylbut-2-enyl-diphosphate synthase: ispG (AZC_4581). Alternatively: 1-Hydroxy-2-methyl-2-butenyl 4-diphosphate + H2O + Oxidized flavodoxin <=> 2-C-Methyl-D-erythritol 2,4-cyclodiphosphate + Reduced flavodoxin (R10859, EC 1.17.7.3). Catalysed by (E)-4-hydroxy-3-methylbut-2-enyl-diphosphate synthase: ispG.
7. 1-Hydroxy-2-methyl-2-butenyl 4-diphosphate <=> Isopentenyl diphosphate. 1-Hydroxy-2-methyl-2-butenyl 4-diphosphate + 2 Reduced ferredoxin + 2 H+ <=> Isopentenyl diphosphate + 2 Oxidized ferredoxin + H2O (R05884, EC 1.17.7.4). Catalysed by 4-hydroxy-3-methylbut-2-en-1-yl diphosphate reductase: AZC_1468.
8. Isopentenyl diphosphate <=> Dimethylallyl diphosphate. Reaction R01123. No gene is listed for this step.

Pimeloyl-ACP biosynthesis, BioC-BioH pathway, malonyl-ACP => pimeloyl-ACP (module M00572, partly present):
1. Malonyl-[acyl-carrier protein] <=> Malonyl-[acp] methyl ester. Reaction R09543. No gene is listed for this step.
2. Malonyl-[acp] methyl ester <=> 3-Ketoglutaryl-[acp] methyl ester. Malonyl-[acp] methyl ester + Malonyl-[acyl-carrier protein] <=> 3-Ketoglutaryl-[acp] methyl ester + CO2 + Acyl-carrier protein (R10115, EC 2.3.1.179, 2.3.1.41). Catalysed by 3-oxoacyl-[acyl-carrier-protein] synthase I: AZC_4643; 3-oxoacyl-[acyl-carrier-protein] synthase II: AZC_2405, AZC_2406, AZC_4315.
3. 3-Ketoglutaryl-[acp] methyl ester <=> 3-Hydroxyglutaryl-[acp] methyl ester. 3-Ketoglutaryl-[acp] methyl ester + NADPH + H+ <=> 3-Hydroxyglutaryl-[acp] methyl ester + NADP+ (R10116, EC 1.1.1.100). Catalysed by 3-oxoacyl-[acyl-carrier protein] reductase: AZC_0732, AZC_1315, AZC_1490, AZC_2061, AZC_2407, AZC_2506, AZC_2650, AZC_3348, AZC_4313, AZC_4379.
4. 3-Hydroxyglutaryl-[acp] methyl ester <=> Enoylglutaryl-[acp] methyl ester. 3-Hydroxyglutaryl-[acp] methyl ester <=> Enoylglutaryl-[acp] methyl ester + H2O (R10117, EC 4.2.1.59). Catalysed by 3-hydroxyacyl-[acyl-carrier-protein] dehydratase: fabZ, AZC_2404.
5. Enoylglutaryl-[acp] methyl ester <=> Glutaryl-[acp] methyl ester. Enoylglutaryl-[acp] methyl ester + NADPH + H+ <=> Glutaryl-[acp] methyl ester + NADP+ (R10118, EC 1.3.1.10). Catalysed by enoyl-[acyl-carrier protein] reductase I: AZC_1754, AZC_2769, AZC_4644.
6. Glutaryl-[acp] methyl ester <=> 3-Ketopimeloyl-[acp] methyl ester. Glutaryl-[acp] methyl ester + Malonyl-[acyl-carrier protein] <=> 3-Ketopimeloyl-[acp] methyl ester + CO2 + Acyl-carrier protein (R10119, EC 2.3.1.179, 2.3.1.41). Catalysed by 3-oxoacyl-[acyl-carrier-protein] synthase I: AZC_4643; 3-oxoacyl-[acyl-carrier-protein] synthase II: AZC_2405, AZC_2406, AZC_4315.
7. 3-Ketopimeloyl-[acp] methyl ester <=> 3-Hydroxypimeloyl-[acp] methyl ester. 3-Ketopimeloyl-[acp] methyl ester + NADPH + H+ <=> 3-Hydroxypimeloyl-[acp] methyl ester + NADP+ (R10120, EC 1.1.1.100). Catalysed by 3-oxoacyl-[acyl-carrier protein] reductase: AZC_0732, AZC_1315, AZC_1490, AZC_2061, AZC_2407, AZC_2506, AZC_2650, AZC_3348, AZC_4313, AZC_4379.
8. 3-Hydroxypimeloyl-[acp] methyl ester <=> Enoylpimeloyl-[acp] methyl ester. 3-Hydroxypimeloyl-[acp] methyl ester <=> Enoylpimeloyl-[acp] methyl ester + H2O (R10121, EC 4.2.1.59). Catalysed by 3-hydroxyacyl-[acyl-carrier-protein] dehydratase: fabZ, AZC_2404.
9. Enoylpimeloyl-[acp] methyl ester <=> Pimeloyl-[acyl-carrier protein] methyl ester. Enoylpimeloyl-[acp] methyl ester + NADPH + H+ <=> Pimeloyl-[acyl-carrier protein] methyl ester + NADP+ (R10122, EC 1.3.1.10). Catalysed by enoyl-[acyl-carrier protein] reductase I: AZC_1754, AZC_2769, AZC_4644.
10. Pimeloyl-[acyl-carrier protein] methyl ester <=> Pimeloyl-[acyl-carrier protein]. Reaction R09725. No gene is listed for this step.

Formaldehyde assimilation, serine pathway (module M00346, partly present):
1. Glycine <=> L-Serine. Reaction R00945 (AZC_1261, AZC_3051), as in step 4 of module M00975.
2. L-Serine <=> Hydroxypyruvate. Reaction R00588. No gene is listed for this step.
3. Hydroxypyruvate <=> D-Glycerate. D-Glycerate + NAD+ <=> Hydroxypyruvate + NADH + H+ (R01388, EC 1.1.1.26, 1.1.1.81). Catalysed by glyoxylate reductase: AZC_0236; glyoxylate/hydroxypyruvate reductase: AZC_2038, AZC_3359, AZC_3465.
4. D-Glycerate <=> 2-Phospho-D-glycerate. D-Glycerate + ATP <=> 2-Phospho-D-glycerate + ADP (R08572, EC 2.7.1.165). Catalysed by glycerate 2-kinase: AZC_0324.
5. 2-Phospho-D-glycerate <=> Phosphoenolpyruvate. Reaction R00658 (AZC_3061), as in step 2 of module M00003.
6. Phosphoenolpyruvate <=> Oxaloacetate. Orthophosphate + Oxaloacetate <=> H2O + Phosphoenolpyruvate + CO2 (R00345, EC 4.1.1.31). Catalysed by phosphoenolpyruvate carboxylase: AZC_4669.
7. Oxaloacetate <=> (S)-Malate. Reaction R00342 (AZC_4016, AZC_4186), as in step 10 of module M00009.
8. (S)-Malate <=> L-Malyl-CoA. Reaction R01256. No gene is listed for this step.
9. L-Malyl-CoA <=> Glyoxylate. Reaction R00473 (AZC_1227), as in step 14 of module M00376.
10. Glyoxylate <=> Glycine. Reaction R00588. No gene is listed for this step.

De novo pyrimidine biosynthesis, glutamine (+ PRPP) => UMP (module M00051, partly present):
1. L-Glutamine <=> Carbamoyl phosphate. 2 ATP + L-Glutamine + HCO3- + H2O <=> 2 ADP + Orthophosphate + L-Glutamate + Carbamoyl phosphate (R00575, EC 6.3.5.5). Catalysed by carbamoyl-phosphate synthase large subunit: AZC_1145; carbamoyl-phosphate synthase small subunit: AZC_3638.
2. Carbamoyl phosphate <=> N-Carbamoyl-L-aspartate. Carbamoyl phosphate + L-Aspartate <=> Orthophosphate + N-Carbamoyl-L-aspartate (R01397, EC 2.1.3.2). Catalysed by aspartate carbamoyltransferase catalytic subunit: AZC_2851.
3. N-Carbamoyl-L-aspartate <=> (S)-Dihydroorotate. (S)-Dihydroorotate + H2O <=> N-Carbamoyl-L-aspartate (R01993, EC 3.5.2.3). Catalysed by dihydroorotase: AZC_1614, AZC_2016, AZC_2850, AZC_3897.
4. (S)-Dihydroorotate <=> Orotate. (S)-Dihydroorotate + Quinone <=> Orotate + Hydroquinone (R01868, EC 1.3.5.2). Catalysed by dihydroorotate dehydrogenase: AZC_4640.
5. Orotate + 5-Phospho-alpha-D-ribose 1-diphosphate <=> Orotidine 5'-phosphate. Orotidine 5'-phosphate + Diphosphate <=> Orotate + 5-Phospho-alpha-D-ribose 1-diphosphate (R01870, EC 2.4.2.10). Catalysed by orotate phosphoribosyltransferase: AZC_4639.
6. Orotidine 5'-phosphate <=> UMP. Orotidine 5'-phosphate <=> UMP + CO2 (R00965, EC 4.1.1.23). Catalysed by orotidine-5'-phosphate decarboxylase: AZC_0159.

Leucine degradation, leucine => acetoacetate + acetyl-CoA (module M00036, partly present):
1. L-Leucine <=> 4-Methyl-2-oxopentanoate. L-Leucine + 2-Oxoglutarate <=> 4-Methyl-2-oxopentanoate + L-Glutamate (R01090, EC 2.6.1.42). Catalysed by branched-chain amino acid aminotransferase: AZC_3972.
2. 4-Methyl-2-oxopentanoate + Enzyme N6-(lipoyl)lysine => [Dihydrolipoyllysine-residue (2-methylpropanoyl)transferase] S-(3-methylbutanoyl)dihydrolipoyllysine. Reaction R07601 then R07602. No gene is listed for this step.
3. [Dihydrolipoyllysine-residue (2-methylpropanoyl)transferase] S-(3-methylbutanoyl)dihydrolipoyllysine <=> 3-Methylbutanoyl-CoA + Enzyme N6-(dihydrolipoyl)lysine. Reaction R04097. No gene is listed for this step.
4. Enzyme N6-(dihydrolipoyl)lysine <=> Enzyme N6-(lipoyl)lysine. Reaction R07618 (lpdA, AZC_4009), as in step 6 of module M00009.
5. From the product of step 3: 3-Methylbutanoyl-CoA <=> 3-Methylcrotonyl-CoA. 3-Methylbutanoyl-CoA + FAD <=> 3-Methylcrotonyl-CoA + FADH2 (R04095, EC 1.3.8.4, 1.3.8.7). Catalysed by acyl-CoA dehydrogenase: AZC_2509, AZC_3187, AZC_4426; isovaleryl-CoA dehydrogenase: AZC_2833.
6. 3-Methylcrotonyl-CoA <=> 3-Methylglutaconyl-CoA. ATP + 3-Methylcrotonyl-CoA + HCO3- <=> ADP + Orthophosphate + 3-Methylglutaconyl-CoA (R04138, EC 6.4.1.4). Catalysed by 3-methylcrotonyl-CoA carboxylase alpha subunit: AZC_4593; 3-methylcrotonyl-CoA carboxylase beta subunit: AZC_4591.
7. 3-Methylglutaconyl-CoA <=> (S)-3-Hydroxy-3-methylglutaryl-CoA. (S)-3-Hydroxy-3-methylglutaryl-CoA <=> 3-Methylglutaconyl-CoA + H2O (R02085, EC 4.2.1.18). Catalysed by methylglutaconyl-CoA hydratase: AZC_4592.
8. (S)-3-Hydroxy-3-methylglutaryl-CoA <=> Acetoacetate. (S)-3-Hydroxy-3-methylglutaryl-CoA <=> Acetyl-CoA + Acetoacetate (R01360, EC 4.1.3.4). Catalysed by hydroxymethylglutaryl-CoA lyase: AZC_1996.

Pyrimidine deoxyribonucleotide biosynthesis, UDP => dTTP (module M00938, partly present):
1. UDP <=> dUDP. Reaction R02018 (AZC_1268), as in step 7 of module M00053.
2. dUDP <=> dUTP. Reaction R02331 (AZC_4155), as in step 8 of module M00053.
3. dUTP <=> dUMP. dUTP + H2O <=> dUMP + Diphosphate (R02100, EC 3.6.1.23). Catalysed by dUTP diphosphatase: AZC_0707.
